One subsystem of mCADRE_iMiceBrain (BaloniLab/iMiceBrain), a genome-scale metabolic model of Mus musculus: 42 reactions and 41 genes.

- Uridine-5'-Diphosphate-D-Galactose + Xyl-L-Ser (Protein) => H+ + Uridine Diphosphate + Gal-Xyl-L-Ser (Protein) in the Golgi. UDP-D-galactose:D-xylose galactosyltransferase, Golgi apparatus, encoded by B4galt7. MetaNetX MNXR100017.
- Uridine-5'-Diphosphate-D-Galactose + Gal-Xyl-L-Ser (Protein) => H+ + Uridine Diphosphate + (Gal)2-Xyl-L-Ser (Protein) in the Golgi. UDP-D-galactose:galactosylxylose galactosyltransferase, Golgi apparatus (EC 2.4.1.134), encoded by B3galt6. KEGG R05927; MetaNetX MNXR100016.
- (Gal)2-Xyl-L-Ser (Protein) + Uridine-5'-Diphosphate-Glucuronate => H+ + Uridine Diphosphate + Chondroitin Sulfate/Heparan Sulfate Linkage Region (Glca-(Gal)2-Xyl-L-Ser (Protein)) in the Golgi. UDP-D-glucuronate:galactosylgalactosylxylose glucuronosyltransferase, Golgi apparatus, encoded by B3gat1 or B3gat2 or B3gat3. MetaNetX MNXR100174.
- Uridine-5'-Diphosphate-N-Acetyl-D-Galactosamine + Chondroitin Sulfate/Heparan Sulfate Linkage Region (Glca-(Gal)2-Xyl-L-Ser (Protein)) => H+ + Uridine Diphosphate + Chondroitin Sulfate Precursor (GalNac-Glca-(Gal)2-Xyl-L-Ser (Protein)) in the Golgi. UDPGal-chondroitin acetylgalactosaminyltransferase I, Golgi, encoded by Csgalnact1 or Csgalnact2. MetaNetX MNXR99995.
- 2 3'-Phosphoadenylyl Sulfate + Chondroitin Sulfate Precursor (GalNac-Glca-(Gal)2-Xyl-L-Ser (Protein)) => 2 H+ + 2 Adenosine 3,5-Bismonophosphate + Chondroitin Sulfate A (GalNac4S-Glca), B (Idoa2S-GalNac4S), And E (GalNac4,6Dis-Glca), Precursor 1 in the Golgi. Chondroitin 4-sulfotransferase, Golgi apparatus, encoded by Chst14 or Chst11 or Chst13 or Chst12. MetaNetX MNXR104173.
- Chondroitin Sulfate A (GalNac4S-Glca), B (Idoa2S-GalNac4S), And E (GalNac4,6Dis-Glca), Precursor 1 + Uridine-5'-Diphosphate-Glucuronate => H+ + Uridine Diphosphate + Chondroitin Sulfate A (GalNac4S-Glca) And B (Idoa2S-GalNac4S), Precursor 2 in the Golgi. Chondroitin glucuronyltransferase II, Golgi apparatus, encoded by Chpf2 or (Chpf and Chsy1) or Chsy3. MetaNetX MNXR100166.
- Uridine-5'-Diphosphate-N-Acetyl-Alpha-D-Glucosamine + Chondroitin Sulfate A (GalNac4S-Glca) And B (Idoa2S-GalNac4S), Precursor 2 => H+ + Uridine Diphosphate + Chondroitin Sulfate A (GalNac4S-Glca) And B (Idoa2S-GalNac4S), Precursor 3 in the Golgi. Uridine diphosphoacetylgalactosamine-chondroitin acetylgalactosaminyltransferase II, Golgi, encoded by (Chpf and Chsy1) or Chsy3 or Csgalnact2 or Csgalnact1. MetaNetX MNXR99997.
- Chondroitin Sulfate A (GalNac4S-Glca) And B (Idoa2S-GalNac4S), Precursor 3 => Chondroitin Sulfate B (Idoa2S-GalNac4S), Precursor 4 in the Golgi. Chondroitin-glucuronate 5-epimerase, no gene assigned. MetaNetX MNXR100164.
- 3'-Phosphoadenylyl Sulfate + Chondroitin Sulfate B (Idoa2S-GalNac4S), Precursor 4 => H+ + Adenosine 3,5-Bismonophosphate + Chondroitin Sulfate B (Idoa2S-GalNac4S), Precursor 5 in the Golgi. Chondroitin 4-sulfotransferase, Golgi apparatus, encoded by Chst13 or Chst14 or Chst11 or Chst12. MetaNetX MNXR104178.
- 3'-Phosphoadenylyl Sulfate + Chondroitin Sulfate B (Idoa2S-GalNac4S), Precursor 5 => H+ + Chondroitin Sulfate B / Dermatan Sulfate (Idoa2S-GalNac4S) Proteoglycan + Adenosine 3,5-Bismonophosphate in the Golgi. Uronyl 2-sulfotransferase, Golgi, encoded by Ust. MetaNetX MNXR104157.
- 3'-Phosphoadenylyl Sulfate + Chondroitin Sulfate A (GalNac4S-Glca) And B (Idoa2S-GalNac4S), Precursor 3 => H+ + Chondroitin Sulfate A (GalNac4S-Glca) Proteoglycan + Adenosine 3,5-Bismonophosphate in the Golgi. Chondroitin 4-sulfotransferase, Golgi apparatus, encoded by Chst14 or Chst11 or Chst13 or Chst12. MetaNetX MNXR104174.
- 2 3'-Phosphoadenylyl Sulfate + Chondroitin Sulfate A (GalNac4S-Glca), B (Idoa2S-GalNac4S), And E (GalNac4,6Dis-Glca), Precursor 1 => 2 H+ + 2 Adenosine 3,5-Bismonophosphate + Chondroitin Sulfate E (GalNac4,6Dis-Glca), Precursor 2 in the Golgi. Chondroitin 6-sulfotransferase, Golgi apparatus, encoded by Chst7. MetaNetX MNXR104197.
- Uridine-5'-Diphosphate-Glucuronate + Chondroitin Sulfate E (GalNac4,6Dis-Glca), Precursor 2 => H+ + Uridine Diphosphate + Chondroitin Sulfate E (GalNac4,6Dis-Glca), Precursor 3 in the Golgi. Chondroitin glucuronyltransferase II, Golgi apparatus, encoded by Chpf2 or (Chpf and Chsy1) or Chsy3. MetaNetX MNXR100169.
- Uridine-5'-Diphosphate-N-Acetyl-Alpha-D-Glucosamine + Chondroitin Sulfate E (GalNac4,6Dis-Glca), Precursor 3 => H+ + Uridine Diphosphate + Chondroitin Sulfate E (GalNac4,6Dis-Glca), Precursor 4 in the Golgi. Uridine diphosphoacetylgalactosamine-chondroitin acetylgalactosaminyltransferase II, Golgi, encoded by (Chpf and Chsy1) or Chsy3 or Csgalnact2 or Csgalnact1. MetaNetX MNXR100000.
- 3'-Phosphoadenylyl Sulfate + Chondroitin Sulfate E (GalNac4,6Dis-Glca), Precursor 4 => H+ + Adenosine 3,5-Bismonophosphate + Chondroitin Sulfate E (GalNac4,6Dis-Glca), Precursor 5A in the Golgi. Chondroitin 4-sulfotransferase, Golgi apparatus, encoded by Chst14 or Chst11 or Chst13 or Chst12. MetaNetX MNXR104175.
- 3'-Phosphoadenylyl Sulfate + Chondroitin Sulfate E (GalNac4,6Dis-Glca), Precursor 5A => H+ + Chondroitin Sulfate E (GalNac4,6Dis-Glca) Proteoglycan + Adenosine 3,5-Bismonophosphate in the Golgi. Chondroitin 6-sulfotransferase, Golgi apparatus, encoded by Chst7. MetaNetX MNXR104198.
- 2 3'-Phosphoadenylyl Sulfate + Chondroitin Sulfate Precursor (GalNac-Glca-(Gal)2-Xyl-L-Ser (Protein)) => 2 H+ + 2 Adenosine 3,5-Bismonophosphate + Chondroitin Sulfate C (GalNac6S-Glca) And D (GlcNac6S-Glca2S), Precursor 1 in the Golgi. Chondroitin 6-sulfotransferase, Golgi apparatus, encoded by Chst3 or Chst7. MetaNetX MNXR104193.
- Uridine-5'-Diphosphate-Glucuronate + Chondroitin Sulfate C (GalNac6S-Glca) And D (GlcNac6S-Glca2S), Precursor 1 => H+ + Uridine Diphosphate + Chondroitin Sulfate C (GalNac6S-Glca), Precursor 2 in the Golgi. Chondroitin glucuronyltransferase II, Golgi apparatus, encoded by Chpf2 or (Chpf and Chsy1) or Chsy3. MetaNetX MNXR100167.
- Uridine-5'-Diphosphate-N-Acetyl-Alpha-D-Glucosamine + Chondroitin Sulfate C (GalNac6S-Glca), Precursor 2 => H+ + Uridine Diphosphate + Chondroitin Sulfate C (GalNac6S-Glca), Precursor 3 in the Golgi. Uridine diphosphoacetylgalactosamine-chondroitin acetylgalactosaminyltransferase II, Golgi, encoded by (Chpf and Chsy1) or Chsy3 or Csgalnact2 or Csgalnact1. MetaNetX MNXR99998.
- 3'-Phosphoadenylyl Sulfate + Chondroitin Sulfate C (GalNac6S-Glca), Precursor 3 => H+ + Chondroitin Sulfate C (GalNac6S-Glca) Proteoglycan + Adenosine 3,5-Bismonophosphate in the Golgi. Chondroitin 6-sulfotransferase, Golgi apparatus, encoded by Chst3 or Chst7. MetaNetX MNXR104195.
- 3'-Phosphoadenylyl Sulfate + Chondroitin Sulfate C (GalNac6S-Glca) And D (GlcNac6S-Glca2S), Precursor 1 => H+ + Adenosine 3,5-Bismonophosphate + Chondroitin Sulfate D (GlcNac6S-Glca2S) Precursor 2 in the Golgi. Chondroitin 2-sulfotransferase, Golgi, encoded by Ust. MetaNetX MNXR104155.
- Uridine-5'-Diphosphate-Glucuronate + Chondroitin Sulfate D (GlcNac6S-Glca2S) Precursor 2 => H+ + Uridine Diphosphate + Chondroitin Sulfate D (GlcNac6S-Glca2S), Precursor 3 in the Golgi. Chondroitin glucuronyltransferase II, Golgi apparatus, encoded by Chpf2 or (Chpf and Chsy1) or Chsy3. MetaNetX MNXR100168.
- Uridine-5'-Diphosphate-N-Acetyl-Alpha-D-Glucosamine + Chondroitin Sulfate D (GlcNac6S-Glca2S), Precursor 3 => H+ + Uridine Diphosphate + Chondroitin Sulfate D (GlcNac6S-Glca2S), Precursor 4 in the Golgi. Uridine diphosphoacetylgalactosamine-chondroitin acetylgalactosaminyltransferase II, Golgi, encoded by (Chpf and Chsy1) or Chsy3 or Csgalnact2 or Csgalnact1. MetaNetX MNXR99999.
- 3'-Phosphoadenylyl Sulfate + Chondroitin Sulfate D (GlcNac6S-Glca2S), Precursor 4 => H+ + Adenosine 3,5-Bismonophosphate + Chondroitin Sulfate D (GlcNac6S-Glca2S), Precursor 5 in the Golgi. Chondroitin 6-sulfotransferase, Golgi apparatus, encoded by Chst3 or Chst7. MetaNetX MNXR104196.
- 3'-Phosphoadenylyl Sulfate + Chondroitin Sulfate D (GlcNac6S-Glca2S), Precursor 5 => H+ + Chondroitin Sulfate D (GlcNac6S-Glca2S) Proteoglycan + Adenosine 3,5-Bismonophosphate in the Golgi. Chondroitin 2-sulfotransferase, Golgi, encoded by Ust. MetaNetX MNXR104156.
- Uridine-5'-Diphosphate-N-Acetyl-Alpha-D-Glucosamine + Chondroitin Sulfate/Heparan Sulfate Linkage Region (Glca-(Gal)2-Xyl-L-Ser (Protein)) => H+ + Uridine Diphosphate + Heparan Sulfate, Precursor 1 in the Golgi. Alpha-N-acetylglucosaminyltransferase I, Golgi apparatus, encoded by Extl3 or Extl2. MetaNetX MNXR100200.
- Uridine-5'-Diphosphate-Glucuronate + Heparan Sulfate, Precursor 1 => H+ + Uridine Diphosphate + Heparan Sulfate, Precursor 2 in the Golgi. Heparan glucuronyltransferase II, encoded by Ext1 and Ext2. MetaNetX MNXR100170.
- Uridine-5'-Diphosphate-N-Acetyl-Alpha-D-Glucosamine + Heparan Sulfate, Precursor 2 => H+ + Uridine Diphosphate + GlcNac-Glca-GlcNac-Glca-Gal-Gal-Xyl-L-Ser (Protein) in the Golgi. Alpha-N-acetylglucosaminyltransferase II, encoded by (Ext1 and Ext2) or Extl3 or Extl1. MetaNetX MNXR100202.
- Uridine-5'-Diphosphate-Glucuronate + GlcNac-Glca-GlcNac-Glca-Gal-Gal-Xyl-L-Ser (Protein) => H+ + Uridine Diphosphate + Glca-GlcNac-Glca-GlcNac-Glca-Gal-Gal-Xyl-L-Ser (Protein) in the Golgi. Heparan glucuronyltransferase II, encoded by Ext1 and Ext2. MetaNetX MNXR100171.
- Uridine-5'-Diphosphate-N-Acetyl-Alpha-D-Glucosamine + Glca-GlcNac-Glca-GlcNac-Glca-Gal-Gal-Xyl-L-Ser (Protein) => H+ + Uridine Diphosphate + (GlcNac-Glca)2-GlcNac-Glca-Gal-Gal-Xyl-L-Ser (Protein) in the Golgi. Alpha-N-acetylglucosaminyltransferase II, encoded by (Ext1 and Ext2) or Extl3 or Extl1. MetaNetX MNXR100203.
- Uridine-5'-Diphosphate-Glucuronate + (GlcNac-Glca)2-GlcNac-Glca-Gal-Gal-Xyl-L-Ser (Protein) => H+ + Uridine Diphosphate + Glca-(GlcNac-Glca)2-GlcNac-Glca-Gal-Gal-Xyl-L-Ser (Protein) in the Golgi. Heparan glucuronyltransferase II, encoded by Ext1 and Ext2. MetaNetX MNXR100172.
- Uridine-5'-Diphosphate-N-Acetyl-Alpha-D-Glucosamine + Glca-(GlcNac-Glca)2-GlcNac-Glca-Gal-Gal-Xyl-L-Ser (Protein) => H+ + Uridine Diphosphate + (GlcNac-Glca)3-GlcNac-Glca-Gal-Gal-Xyl-L-Ser (Protein) in the Golgi. Alpha-N-acetylglucosaminyltransferase II, encoded by (Ext1 and Ext2) or Extl3 or Extl1. MetaNetX MNXR100204.
- Uridine-5'-Diphosphate-Glucuronate + (GlcNac-Glca)3-GlcNac-Glca-Gal-Gal-Xyl-L-Ser (Protein) => H+ + Uridine Diphosphate + Glca-(GlcNac-Glca)3-GlcNac-Glca-Gal-Gal-Xyl-L-Ser (Protein) in the Golgi. Heparan glucuronyltransferase II, encoded by Ext1 and Ext2. MetaNetX MNXR100173.
- Uridine-5'-Diphosphate-N-Acetyl-Alpha-D-Glucosamine + Glca-(GlcNac-Glca)3-GlcNac-Glca-Gal-Gal-Xyl-L-Ser (Protein) => H+ + Uridine Diphosphate + (GlcNac-Glca)4-GlcNac-Glca-Gal-Gal-Xyl-L-Ser (Protein) in the Golgi. Alpha-N-acetylglucosaminyltransferase II, encoded by (Ext1 and Ext2) or Extl3 or Extl1. MetaNetX MNXR100205.
- 4 H2O + 4 3'-Phosphoadenylyl Sulfate + (GlcNac-Glca)4-GlcNac-Glca-Gal-Gal-Xyl-L-Ser (Protein) => 4 H+ + 4 Acetate + 4 Adenosine 3,5-Bismonophosphate + (Glcn2S-Glca)4-GlcNac-Glca-Gal-Gal-Xyl-L-Ser (Protein) in the Golgi. GlcNAc N-deacetylase / N-sulfotransferase, encoded by Ndst4 or Ndst1 or Ndst3 or Ndst2. MetaNetX MNXR100194.
- (Glcn2S-Glca)4-GlcNac-Glca-Gal-Gal-Xyl-L-Ser (Protein) => (Glcn2S-Idoa-Glcn2S-Glca)2-GlcNac-Glca-Gal-Gal-Xyl-L-Ser (Protein) in the Golgi. Heparosan-N-sulfate-glucuronate 5-epimerase, encoded by Glce. MetaNetX MNXR100165.
- 2 3'-Phosphoadenylyl Sulfate + (Glcn2S-Idoa-Glcn2S-Glca)2-GlcNac-Glca-Gal-Gal-Xyl-L-Ser (Protein) => 2 H+ + 2 Adenosine 3,5-Bismonophosphate + Glcn2S-Idoa-Glcn2S-Glca2S-Glcn2S-Idoa2S-Glcn2S-Glca-GlcNac-Glca-Gal-Gal-Xyl-L-Ser (Protein) in the Golgi. Uronyl 2-sulfotransferase, Golgi, encoded by Hs2st1. MetaNetX MNXR104158.
- 3 3'-Phosphoadenylyl Sulfate + Glcn2S-Idoa-Glcn2S-Glca2S-Glcn2S-Idoa2S-Glcn2S-Glca-GlcNac-Glca-Gal-Gal-Xyl-L-Ser (Protein) => 3 H+ + 3 Adenosine 3,5-Bismonophosphate + Glcn2S-Idoa-Glcn2,6Dis-Glca2S-Glcn2,6Dis-Idoa2S-Glcn2,6Dis-Glca-GlcNac-Glca-Gal-Gal-Xyl-L-Ser (Protein) in the Golgi. Heparan sulfate 6-sulfotransferase, Golgi apparatus, encoded by Hs6st3 or Hs6st1 or Hs6st2. MetaNetX MNXR104200.
- 3'-Phosphoadenylyl Sulfate + Glcn2S-Idoa-Glcn2,6Dis-Glca2S-Glcn2,6Dis-Idoa2S-Glcn2,6Dis-Glca-GlcNac-Glca-Gal-Gal-Xyl-L-Ser (Protein) => H+ + Adenosine 3,5-Bismonophosphate + Heparan Sulfate, Precursor 14 in the Golgi. Heparin-glucosamine 3-O-sulfotransferase, encoded by Hs3st1 or Hs3st4 or Hs3st5. MetaNetX MNXR104165.
- 3'-Phosphoadenylyl Sulfate + Heparan Sulfate, Precursor 14 => H+ + Adenosine 3,5-Bismonophosphate + Heparan Sulfate, Precursor 15 in the Golgi. Heparin-glucosamine 3-O-sulfotransferase, encoded by Hs3st2 or Hs3st4 or Hs3st5. MetaNetX MNXR104166.
- 3'-Phosphoadenylyl Sulfate + Heparan Sulfate, Precursor 15 => H+ + Adenosine 3,5-Bismonophosphate + Heparan Sulfate Proteoglycan in the Golgi. Heparin-glucosamine 3-O-sulfotransferase, encoded by Hs3st4 or Hs3st3a1 or Hs3st3b1 or Hs3st6. MetaNetX MNXR104167.
- Uridine-5'-Diphosphate-Alpha-D-Xylose + Protein-Linked Serine Residue (Glycosaminoglycan Attachment Site) => H+ + Uridine Diphosphate + Xyl-L-Ser (Protein) in the endoplasmic_reticulum. UDP-xylose:protein xylosyltransferase, endoplasmic reticulum, encoded by Xylt1 or Xylt2. MetaNetX MNXR105263.

Subsystem: Chondroitin synthesis